Valine, leucine, and isoleucine metabolism in an organism or community that the file does not name
Subsystem of E. coli iJR904 (bioasp/meneco-pp), a genome-scale metabolic model of an organism or community that the file does not name. It holds 11 reactions.
The model file names no subsystems; reactions are grouped by the subsystem or pathway that their identifiers have in BiGG, VMH, KEGG or MetaCyc, so a group may be only a fragment of its pathway.

1. 2-aceto-2-hydroxybutanoate synthase, EC 2.2.1.6
   2-Oxobutanoate + H+ + Pyruvate → CO2 + (S)-2-Aceto-2-hydroxybutanoate  (cytosol)

2. Acetolactate synthase, EC 2.2.1.6
   H+ + 2 Pyruvate → CO2 + (S)-2-Acetolactate  (cytosol)

3. Dihydroxy-acid dehydratase (2,3-dihydroxy-3-methylbutanoate), EC 4.2.1.9
   (R)-2,3-Dihydroxy-3-methylbutanoate → H2O + 3-Methyl-2-oxobutanoate  (cytosol)

4. 2-isopropylmalate synthase, EC 2.3.3.13
   3-Methyl-2-oxobutanoate + Acetyl-CoA + H2O → H+ + 3-Carboxy-3-hydroxy-4-methylpentanoate + CoA  (cytosol)

5. 2-isopropylmalate hydratase, EC 4.2.1.33
   2-Isopropylmaleate + H2O ⇌ 3-Carboxy-3-hydroxy-4-methylpentanoate  (cytosol)

6. Valine transaminase, EC 2.6.1.42, 2.6.1.6
   2-Oxoglutarate + val-L ⇌ glu-L + 3-Methyl-2-oxobutanoate  (cytosol)

7. Isoleucine transaminase, EC 2.6.1.42
   2-Oxoglutarate + ile-L ⇌ glu-L + (S)-3-Methyl-2-oxopentanoate  (cytosol)

8. Leucine transaminase (irreversible), EC 2.6.1.42, 2.6.1.6, 2.6.1.67
   4-Methyl-2-oxopentanoate + glu-L → leu-L + 2-Oxoglutarate  (cytosol)

9. Dihydroxy-acid dehydratase (2,3-dihydroxy-3-methylpentanoate), EC 4.2.1.9
   (R)-2,3-Dihydroxy-3-methylpentanoate → H2O + (S)-3-Methyl-2-oxopentanoate  (cytosol)

10. 3-isopropylmalate dehydrogenase, EC 1.1.1.85
   3-Carboxy-2-hydroxy-4-methylpentanoate + NAD+ → H+ + 3-Carboxy-4-methyl-2-oxopentanoate + NADH  (cytosol)

11. 3-isopropylmalate dehydratase, EC 4.2.1.33
   3-Carboxy-2-hydroxy-4-methylpentanoate ⇌ 2-Isopropylmaleate + H2O  (cytosol)